Cardiolipin Biosynthesis CL(i-12:0/i-24:0/i-14:0/i-13:0) (SMP0054765, PW055673)

Organism: Homo sapiens
Category: Disease

Description
Cardiolipin (CL) is an important component of the inner mitochondrial membrane where it constitutes about 20% of the total lipid composition. It is essential for the optimal function of numerous enzymes that are involved in mitochondrial energy metabolism. (Wikipedia) Cardiolipin biosynthesis occurs mainly in the mitochondria, but there also exists an alternative synthesis route for CDP-diacylglycerol that takes place in the endoplasmic reticulum. This second route may supplement this pathway. All membrane-localized enzymes are coloured dark green in the image. First, dihydroxyacetone phosphate (or glycerone phosphate) from glycolysis is used by the cytosolic enzyme glycerol-3-phosphate dehydrogenase [NAD(+)] to synthesize sn-glycerol 3-phosphate. Second, the mitochondrial outer membrane enzyme glycerol-3-phosphate acyltransferase esterifies an acyl-group to the sn-1 position of sn-glycerol 3-phosphate to form 1-acyl-sn-glycerol 3-phosphate (lysophosphatidic acid or LPA). Third, the enzyme 1-acyl-sn-glycerol-3-phosphate acyltransferase converts LPA into phosphatidic acid (PA or 1,2-diacyl-sn-glycerol 3-phosphate) by esterifying an acyl-group to the sn-2 position of the glycerol backbone. PA is then transferred to the inner mitochondrial membrane to continue cardiolipin synthesis. Fourth, magnesium-dependent phosphatidate cytidylyltransferase catalyzes the conversion of PA into CDP-diacylglycerol. Fifth, CDP-diacylglycerol--glycerol-3-phosphate 3-phosphatidyltransferase synthesizes phosphatidylglycerophosphate (PGP). Sixth, phosphatidylglycerophosphatase and protein-tyrosine phosphatase dephosphorylates PGP to form phosphatidylglycerol (PG). Last, cardiolipin synthase catalyzes the synthesis of cardiolipin by transferring a phosphatidyl group from a second CDP-diacylglycerol to PG. It requires a divalent metal cation cofactor. Newly synthesized cardiolipins undergo remodeling, a process carried out by the enzyme tafazzin. A mutated tafazzin gene disrupts this post-synthetic remodeling and causes Barth syndrome (BTHS), an X-linked human disease (PMID: 16973164). BTHS patients seem to lack acyl specificity and consequently, many potential cardiolipin species can exist (PMID: 16226238).

Proteins
Phosphatidate cytidylyltransferase 2 (CDS2, O95674); Cardiolipin synthase (CRLS1, Q9UJA2); CDP-diacylglycerol--glycerol-3-phosphate 3-phosphatidyltransferase, mitochondrial (PGS1, Q32NB8); Glycerol-3-phosphate acyltransferase 1, mitochondrial (GPAM, Q9HCL2); Glycerol-3-phosphate dehydrogenase [NAD(+)], cytoplasmic (GPD1, P21695); Phosphatidylglycerophosphatase and protein-tyrosine phosphatase 1 (PTPMT1, Q8WUK0); 1-acyl-sn-glycerol-3-phosphate acyltransferase epsilon (AGPAT5, Q9NUQ2)

Metabolites
CDP-DG(i-12:0/i-24:0); CDP-DG(i-14:0/i-13:0); CL(i-12:0/i-24:0/i-14:0/i-13:0); Coenzyme A; Cytidine monophosphate; Cytidine triphosphate; Dihydroxyacetone phosphate; Glycerol 3-phosphate; Hydrogen Ion; Isododecanoyl-CoA; Isotetracosanoyl-CoA; LPA(i-12:0/0:0); NAD; NADH; PA(i-12:0/i-24:0); PG(i-12:0/i-24:0); PGP(i-12:0/i-24:0); Phosphate; Pyrophosphate; Water

Steps
1. NADH + Dihydroxyacetone phosphate + Hydrogen Ion => NAD + Glycerol 3-phosphate; catalyst: Glycerol-3-phosphate dehydrogenase [NAD(+)], cytoplasmic (GPD1)
2. Isododecanoyl-CoA + Glycerol 3-phosphate => Coenzyme A + LPA(i-12:0/0:0); catalyst: Glycerol-3-phosphate acyltransferase 1, mitochondrial (GPAM)
3. LPA(i-12:0/0:0) + Isotetracosanoyl-CoA => Coenzyme A + PA(i-12:0/i-24:0); catalyst: 1-acyl-sn-glycerol-3-phosphate acyltransferase epsilon (AGPAT5)
4. PA(i-12:0/i-24:0) + Cytidine triphosphate => CDP-DG(i-12:0/i-24:0) + Pyrophosphate; catalyst: Phosphatidate cytidylyltransferase 2 (CDS2); EC 2.7.7.41
5. CDP-DG(i-12:0/i-24:0) + Glycerol 3-phosphate => Cytidine monophosphate + PGP(i-12:0/i-24:0); catalyst: CDP-diacylglycerol--glycerol-3-phosphate 3-phosphatidyltransferase, mitochondrial (PGS1); EC 2.7.8.5
6. Water + PGP(i-12:0/i-24:0) => PG(i-12:0/i-24:0) + Phosphate; catalyst: Phosphatidylglycerophosphatase and protein-tyrosine phosphatase 1 (PTPMT1)
7. PG(i-12:0/i-24:0) + CDP-DG(i-14:0/i-13:0) => Cytidine monophosphate + CL(i-12:0/i-24:0/i-14:0/i-13:0); catalyst: Cardiolipin synthase (CRLS1)

Linked pathways
Glycolysis via Dihydroxyacetone phosphate

References
PMID 16678169, PMID 21173190, PMID 22409430, PMID 18238778, PMID 16460752, PMID 24549054, PMID 7772607, PMID 14702039, PMID 17974005